A KEGG organism pathway
Organism: Leptolyngbya sp. 7M (Prokaryotes > Bacteria > Cyanobacteriota > Leptolyngbya)
Derived from the reference map by orthology, which does not show that the pathway is active here.
Only part of this genome's gene assignments is listed here.

[Reactions]
  D-Fructose 1,6-bisphosphate => D-Fructose 6-phosphate. D-Fructose 1,6-bisphosphate + H2O <=> D-Fructose 6-phosphate + Orthophosphate (R00762, EC 3.1.3.11). Catalysed by fructose-1,6-bisphosphatase II / sedoheptulose-1,7-bisphosphatase: glpX (JVX88_03865).
  D-Glyceraldehyde 3-phosphate <=> Glycerone phosphate (R01015, EC 5.3.1.1). Catalysed by triosephosphate isomerase (TIM): tpiA (JVX88_09225), tpiA (JVX88_22330).

The pathway described above: Fructose and mannose metabolism - Leptolyngbya sp. 7M
KEGG pathway lept00051
Class: Metabolism > Carbohydrate metabolism
